L-arginine biosynthesis II (acetyl cycle) in an organism or community that the file does not name
Subsystem of output_orthofinder_from_UTI89 (PaulineGHG/aucomana), a genome-scale metabolic model of an organism or community that the file does not name. It holds 8 reactions and 9 genes.

reaction | equation | compartment | EC | gene rule | PMID
ACETYLORNTRANSAM-RXN: acetylornithine aminotransferase | 2-oxoglutarate + N-acetyl-L-ornithine ⇌ N-acetyl-L-glutamate 5-semialdehyde + L-glutamate | cytosol | - | SF3378 | -
N-ACETYLGLUTPREDUCT-RXN: N-acetyl-gamma-glutamyl-phosphate reductase | N-acetyl-L-glutamate 5-semialdehyde + NADP+ + phosphate ⇌ H+ + N-acetylglutamyl-phosphate + NADPH | cytosol | - | SF4035 | -
ACETYLGLUTKIN-RXN: acetylglutamate kinase | N-acetyl-L-glutamate + ATP ⇌ N-acetylglutamyl-phosphate + ADP | cytosol | - | SF4036 | -
N-ACETYLTRANSFER-RXN: amino-acid acetyltransferase | L-glutamate + acetyl-CoA ⇌ H+ + N-acetyl-L-glutamate + coenzyme A | cytosol | - | SF2829 | -
CARBPSYN-RXN: carbamoyl-phosphate synthase | 2 ATP + hydrogencarbonate + L-glutamine + H2O → L-glutamate + carbamoyl phosphate + 2 ADP + phosphate + 2 H+ | cytosol | - | (SF0030) or (SF0029) | -
ORNCARBAMTRANSFER-RXN: ornithine carbamoyltransferase | L-ornithine + carbamoyl phosphate ⇌ H+ + L-citrulline + phosphate | cytosol | - | (SF4235) or (SF4235) | -
ARGSUCCINSYN-RXN: argininosuccinate synthetase | L-aspartate + ATP + L-citrulline → H+ + L-arginino-succinate + diphosphate + AMP | cytosol | - | SF3213 | -
ARGSUCCINLYA-RXN: argininosuccinate lyase | L-arginino-succinate ⇌ fumarate + L-arginine | cytosol | - | SF4037 | -

Genes: SF4036, SF3378, SF4037, SF3213, SF0030, SF0029, SF4035, SF2829, SF4235